KBase model GCF_000008385.1: Glutathione metabolism
Organism: Wolbachia endosymbiont strain TRS of Brugia malayi
3 reactions and 3 genes.
The model file names no subsystems; reactions are grouped by the subsystem or pathway that their identifiers have in BiGG, VMH, KEGG or MetaCyc, so a group may be only a fragment of its pathway.

1. L-cysteinylglycine dipeptidase (rxn00650_c0), EC 3.4.11.1, 3.4.11.2, 3.4.11.23
   H2O + Cys-Gly ⇌ Glycine + L-Cysteine  (cytosol)
   Genes: WBM_RS00695 or WBM_RS03805
   KEGG R00899

2. gamma-L-Glutamyl-L-cysteine:glycine ligase (ADP-forming) (rxn00351_c0), EC 6.3.2.3
   ATP + Glycine + gamma-Glutamylcysteine → ADP + Phosphate + GSH + H+  (cytosol)
   Genes: WBM_RS03330
   KEGG R00497

3. glutathione gamma-glutamylaminopeptidase (rxn00350_c0), EC 2.3.2.2, 3.4.19.13
   L-Glutamate + Cys-Gly → H2O + GSH  (cytosol)
   KEGG R00494